iMK_draft04 (jdtibochab/sensitivityAnalysis): Butanoate metabolism
Organism: an organism or community that the file does not name
7 reactions and 17 genes.
The model file names no subsystems; reactions are grouped by the subsystem or pathway that their identifiers have in BiGG, VMH, KEGG or MetaCyc, so a group may be only a fragment of its pathway.

1. Hydroxyglutarate dehydrogenase, ferrocytochrome c dependent (HGDH_m)
   2-Hydroxyglutarate + FAD → 2-Oxoglutarate + FADH2  (mitochondria)
   Genes: CylT016497-RA
   Note: Reaction included by getModelFromHomology

2. Alpha ketoglutarate reductase; NAD dependent (AKGR_m)
   2-Hydroxyglutarate + NAD+ ⇌ 2-Oxoglutarate + H+ + NADH  (mitochondria)
   Genes: CylT000054-RA or CylT000055-RA
   Note: Reaction included by getModelFromHomology

3. 3-oxoacid CoA-transferase (OCOAT1m), EC 2.8.3.5
   Acetoacetate + Succinyl-CoA ⇌ Acetoacetyl-CoA + Succinate  (mitochondria)
   Genes: CylT003358-RA or CylT004417-RA or CylT004418-RA or CylT005229-RA or CylT007799-RA or CylT011675-RA or CylT012996-RA
   Note: Reaction included by getModelFromHomology

4. 3-Hydroxybutanoyl-CoA:NADP+ oxidoreductase, mitochondria (HBCO_nadp_m), EC 1.1.1.157, 1.1.1.35
   Acetoacetyl-CoA + H+ + NADPH ⇌ (S)-3-Hydroxybutanoyl-CoA + NADP+  (mitochondria)
   Genes: CylT001314-RA

5. 3-hydroxyacyl-CoA dehydratase (3-hydroxybutanoyl-CoA) (ECOAH1), EC 4.2.1.150, 4.2.1.17, 4.2.1.55
   (S)-3-Hydroxybutanoyl-CoA ⇌ H2O + Crotonoyl-CoA  (cytosol)
   Genes: CylT007175-RA or CylT010979-RA or CylT013616-RA or CylT013788-RA or CylT019833-RA or CylT030153-RA

6. 3-hydroxyacyl-CoA dehydrogenase (acetoacetyl-CoA) (HACD1i), EC 1.1.1.35
   NAD+ + (S)-3-Hydroxybutanoyl-CoA → H+ + NADH + Acetoacetyl-CoA  (cytosol)
   Genes: CylT001314-RA

7. 3-Hydroxybutanoyl-CoA:NADP+ oxidoreductase (HBCO_nadp), EC 1.1.1.157, 1.1.1.35
   H+ + NADPH + Acetoacetyl-CoA ⇌ NADP+ + (S)-3-Hydroxybutanoyl-CoA  (cytosol)
   Genes: CylT001314-RA